filtered-Reactions.tbl (DriesClose/Validation-PaRMMoSaHN): L-arginine biosynthesis II (acetyl cycle)
Organism: an organism or community that the file does not name
10 reactions and 12 genes.

reaction | equation | compartment | EC | gene rule | PMID
hydrogen-carbonate:L-glutamine amido-ligase (ADP-forming, carbamate-phosphorylating) | H2O + 2 ATP + L-Glutamine + H2CO3 → 2 H+ + 2 ADP + Phosphate + L-Glutamate + Carbamoylphosphate | cytosol | 6.3.5.5, 2.7.2.9 | OCPOBL_02035 and (OCPOBL_02040 or OCPOBL_04465 or OCPOBL_14605) | -
Acetyl-CoA:L-glutamate N-acetyltransferase | L-Glutamate + Acetyl-CoA → H+ + CoA + N-Acetyl-L-glutamate | cytosol | 2.3.1.1 | OCPOBL_27415 | -
ATP:N-acetyl-L-glutamate 5-phosphotransferase | ATP + N-Acetyl-L-glutamate ⇌ ADP + n-acetylglutamyl-phosphate | cytosol | 2.7.2.8 | OCPOBL_27420 | -
N-acetyl-L-glutamate-5-semialdehyde:NADP+ 5-oxidoreductase (phosphrylating) | Phosphate + NADP + 2-Acetamido-5-oxopentanoate ⇌ H+ + NADPH + n-acetylglutamyl-phosphate | cytosol | 1.2.1.38 | OCPOBL_27410 | -
N2-Acetyl-L-ornithine:L-glutamate N-acetyltransferase | L-Glutamate + N-Acetylornithine → N-Acetyl-L-glutamate + Ornithine | cytosol | 2.3.1.35 | OCPOBL_27415 | -
Carbamoyl-phosphate:L-ornithine carbamoyltransferase | Carbamoylphosphate + Ornithine → H+ + Phosphate + Citrulline | cytosol | 2.1.3.3 | OCPOBL_20435 | -
L-Citrulline:L-aspartate ligase (AMP-forming) | ATP + L-Aspartate + Citrulline → 2 H+ + AMP + PPi + L-Argininosuccinate | cytosol | 6.3.4.5 | OCPOBL_27400 | -
2-(Nomega-L-arginino)succinate arginine-lyase (fumarate-forming) | L-Argininosuccinate ⇌ Fumarate + L-Arginine | cytosol | 4.3.2.1 | OCPOBL_04220 or OCPOBL_28185 | -
N2-Acetyl-L-ornithine:2-oxoglutarate aminotransferase | 2-Oxoglutarate + N-Acetylornithine ⇌ L-Glutamate + 2-Acetamido-5-oxopentanoate | cytosol | 2.6.1.11, 2.6.1.69 | OCPOBL_27425 | -
rxn07456 | NH3 + 2 ATP + H2CO3 → 2 H+ + 2 ADP + Phosphate + Carbamoylphosphate | cytosol | 6.3.5.5, 2.7.2.9 | OCPOBL_02035 and (OCPOBL_02040 or OCPOBL_04465 or OCPOBL_14605) | -